Carbon fixation in photosynthetic organisms in Gardnerella vaginalis
Subsystem of 2702.96 (emmamglass/Gardnerella_Pangenome), a genome-scale metabolic model of Gardnerella vaginalis. It holds 3 reactions and 3 genes.
The model file names no subsystems; reactions are grouped by the subsystem or pathway that their identifiers have in BiGG, VMH, KEGG or MetaCyc, so a group may be only a fragment of its pathway.
Gene identifiers with a prefix, such as sij:SCIP_0664, appear to be sequence matches in KEGG and can belong to other species.

1. Transketolase, Putative, EC 2.2.1.1
   D-fructose-6-phosphate + Glyceraldehyde3-phosphate ⇌ D-Xylulose5-phosphate + D-Erythrose4-phosphate  (cytosol)
   Genes: sij:SCIP_0664

2. Sedoheptulose 1,7-Bisphosphate D-Glyceraldehyde-3-Phosphate-Lyase, EC 4.1.2.-, 4.1.2.13
   Glycerone-phosphate + D-Erythrose4-phosphate ⇌ Sedoheptulose 1,7-bisphosphate  (cytosol)
   Genes: bla:BLA_0119

3. D-fructose-6-phosphate D-erythrose-4-phosphate-lyase (adding phosphate, acetyl-phosphate-forming), EC 4.1.2.22
   6-O-phosphonato-beta-D-fructofuranose + Phosphate → H2O + Acetylphosphate + D-Erythrose4-phosphate  (cytosol)
   Genes: bado:BBMN23_0806

Genes: bla:BLA_0119, sij:SCIP_0664, bado:BBMN23_0806